AGORA2 Burkholderia cenocepacia AU 1054: Vitamin B6 metabolism
Organism: Burkholderia cenocepacia AU 1054
16 reactions and 36 genes.

1. Erythrose 4-phosphate dehydrogenase, EC 1.2.1.72
   D-Erythrose 4-phosphate + Water + Nicotinamide adenine dinucleotide <-> 4-Phospho-D-erythronate + 2 proton + Nicotinamide adenine dinucleotide - reduced  (cytosol)
   Genes: 331271.8.157.peg

2. Erythronate 4-phosphate (4per) dehydrogenase, EC 1.1.1.290
   4-Phospho-D-erythronate + Nicotinamide adenine dinucleotide <-> proton + Nicotinamide adenine dinucleotide - reduced + 2-Oxo-3-hydroxy-4-phosphobutanoate  (cytosol)
   Genes: 331271.8.1443_4.peg or 331271.8.2454_4.peg or 331271.8.2644_4.peg or 331271.8.3352_4.peg or 331271.8.3980_4.peg or 331271.8.3985_4.peg or 331271.8.3986_4.peg or 331271.8.5646_4.peg or 331271.8.6673_4.peg

3. O-Phospho-4-hydroxy-L-threonine:2-oxoglutarate aminotransferase, EC 2.6.1.52
   L-glutamate + 2-Oxo-3-hydroxy-4-phosphobutanoate <-> 2-Oxoglutarate + O-Phospho-4-hydroxy-L-threonine  (cytosol)
   Genes: 331271.8.573.peg

4. 4-Hydroxy-L-threonine synthase, EC 4.2.3.1
   Water + O-Phospho-4-hydroxy-L-threonine -> 4-Hydroxy-L-threonine + hydrogenphosphate  (cytosol)
   Genes: BCEN_RS30795 or WP_011549660.1

5. NAD-dependent threonine 4-phosphate dehydrogenase, EC 1.1.1.262
   Nicotinamide adenine dinucleotide + O-Phospho-4-hydroxy-L-threonine <-> 2-Amino-3-oxo-4-phosphonooxybutyrate + proton + Nicotinamide adenine dinucleotide - reduced  (cytosol)
   Genes: 331271.8.1600_7.peg or 331271.8.2186_6.peg or 331271.8.5244_6.peg

6. 4-hydroxythreonine-4-phosphate dehydrogenase, EC 1.1.1.262
   2-Amino-3-oxo-4-phosphonooxybutyrate + proton -> 3-Amino-2-oxopropyl phosphate + Carbon dioxide  (cytosol)
   Genes: BCEN_RS07600 or WP_011546171.1 or BCEN_RS07595 or BCEN_RS24990 or WP_011548657.1 or BCEN_RS10435

7. pyridoxine 5-phosphate synthase, EC 2.6.99.2
   3-Amino-2-oxopropyl phosphate + 1-deoxy-D-xylulose 5-phosphate -> 2 Water + proton + Pyridoxine 5-phosphate + hydrogenphosphate  (cytosol)
   Genes: 331271.8.673.peg

8. Pyridoxine 5-Phosphate Oxidase, EC 1.4.3.5
   O2 + Pyridoxine 5-phosphate -> Hydrogen peroxide + Pyridoxal 5-phosphate  (cytosol)
   Genes: 331271.8.2039.peg

9. Pyridoxal 5-Phosphate Phosphatase, EC 3.1.3.74
   Water + Pyridoxal 5-phosphate -> hydrogenphosphate + Pyridoxal  (cytosol)
   Genes: 331271.8.2606_15.peg

10. Pyridoxal Dehydrogenase, EC 1.2.3.8
   Water + O2 + Pyridoxal -> 4-pyridoxate + Hydrogen peroxide  (cytosol)
   Genes: WP_011549038.1 or WP_011547309.1 or WP_011547678.1

11. Pyridoxal Kinase, EC 2.7.1.35
   ATP + Pyridoxal -> ADP + proton + Pyridoxal 5-phosphate  (cytosol)
   Genes: 331271.8.706_11.peg

12. pyridoxine 5-phosphate oxidase (anaerboic, EC 1.4.3.5
   Nicotinamide adenine dinucleotide + Pyridoxine 5-phosphate -> proton + Nicotinamide adenine dinucleotide - reduced + Pyridoxal 5-phosphate  (cytosol)

13. 4-(phosphonooxy)threonine:NAD oxidoreductase
   Nicotinamide adenine dinucleotide + O-Phospho-4-hydroxy-L-threonine <-> 3-Amino-2-oxopropyl phosphate + Carbon dioxide + Nicotinamide adenine dinucleotide - reduced  (cytosol)
   Genes: BCEN_RS24990 or WP_011548657.1 or BCEN_RS10435 or WP_011546171.1 or BCEN_RS07595 or BCEN_RS07600

14. Pyridoxamine Kinase, EC 2.7.1.35
   ATP + Pyridoxamine -> ADP + proton + Pyridoxamine 5-phosphate  (cytosol)
   Genes: BCEN_RS03425 or (WP_011548158.1 or BCEN_RS22335)

15. Pyridoxamine 5-Phosphate Oxidase, EC 1.4.3.5
   Water + O2 + Pyridoxamine 5-phosphate -> Hydrogen peroxide + Ammonium + Pyridoxal 5-phosphate  (cytosol)
   Genes: WP_011546694.1 or WP_041489341.1 or BCEN_RS09740 or WP_011548331.1

16. Pyridoxine Kinase, EC 2.7.1.35
   ATP + Pyridoxine -> ADP + proton + Pyridoxine 5-phosphate  (cytosol)
   Genes: BCEN_RS03425 or (WP_011548158.1 or BCEN_RS22335)

Genes: BCEN_RS30795, WP_011549660.1, BCEN_RS07600, WP_011546171.1, BCEN_RS07595, BCEN_RS24990, WP_011548657.1, BCEN_RS10435, 331271.8.157.peg, 331271.8.573.peg, 331271.8.2039.peg, 331271.8.673.peg, 331271.8.1443_4.peg, 331271.8.2454_4.peg, 331271.8.2644_4.peg, 331271.8.3352_4.peg, 331271.8.3980_4.peg, 331271.8.3985_4.peg, 331271.8.3986_4.peg, 331271.8.5646_4.peg, 331271.8.6673_4.peg, 331271.8.1600_7.peg, 331271.8.2186_6.peg, 331271.8.5244_6.peg, WP_011546694.1, WP_041489341.1, BCEN_RS09740, WP_011548331.1, BCEN_RS03425, WP_011548158.1, BCEN_RS22335, WP_011549038.1, WP_011547309.1, WP_011547678.1, 331271.8.706_11.peg, 331271.8.2606_15.peg